One subsystem of The Consensus Genome-Scale Metabolic Model of Yeast (hongzhonglu/digital_cell_course), a genome-scale metabolic model of Saccharomyces cerevisiae S288C: 13 reactions and 8 genes.

- H2O + S-formylglutathione → formate + glutathione + H+ in the cytoplasm. S-formylglutathione hydralase (EC 3.1.2.12), encoded by YJL068C. rxnDirection curated (PR #227)
- H2O + 2-deoxy-D-glucose 6-phosphate ⇌ phosphate + 2-deoxy-D-glucose in the cytoplasm. 2-Deoxy-D-glucose 6-phosphate phosphohydrolase (EC 3.1.3.68), encoded by DOG2 or DOG1. added after new annotation (PR #142)
- urea ⇌ H2O + Cyanamide in the cytoplasm. urea hydro-lyase (cyanamide-forming) (EC 4.2.1.69), encoded by DDI3 or DDI2. added after new annotation (PR #142)
- H2O + NAD + trans-3-Chloroallyl aldehyde ⇌ 2 H+ + NADH + trans-3-Chloroacrylic acid in the cytoplasm. Fatty aldehyde dehydrogenase HFD1 (EC 1.2.1.3), encoded by HFD1. added after new annotation (PR #142) | model.S(942,3664) curated (PR #222) | model.S(947,3664) curated (PR #222)
- H2O + NAD + cis-3-Chloroallyl aldehyde ⇌ 2 H+ + NADH + cis-3-Chloroacrylic acid in the cytoplasm. Fatty aldehyde dehydrogenase HFD1 (EC 1.2.1.3), encoded by HFD1. added after new annotation (PR #142) | model.S(942,3665) curated (PR #222) | model.S(947,3665) curated (PR #222)
- H2O + NAD + Chloroacetaldehyde ⇌ 2 H+ + NADH + Chloroacetic acid in the cytoplasm. Chloroacetaldehyde:NAD+ oxidoreductase (EC 1.2.1.3), encoded by HFD1. added after new annotation (PR #142) | model.S(601,3666) curated (PR #222)
- H2O + NAD + Perillyl aldehyde ⇌ 2 H+ + NADH + Perillic acid in the cytoplasm. Aldehyde:NAD+ oxidoreductase (EC 1.2.1.3), encoded by HFD1. added after new annotation (PR #142) | model.S(601,3667) curated (PR #222)
- H2O + methyl alpha-D-glucopyranoside ⇌ D-glucose + methanol in the cytoplasm. beta-glucosidase (methyl-alpha-D-glucoside) (EC 3.2.1.21), no gene assigned. added after the Biolog update (PR #149); seed:rxn09978;methyl alpha-D-glucopyranoside_C Source | MetaNetX ID curated (PR #220)
- D-arabinose + H+ + NADPH → NADP(+) + D-arabinitol in the cytoplasm. arabinose reductase (D-arabinose), no gene assigned. added after the Biolog update (PR #149); D-arabinose_C Source
- D-arabinose + NADP(+) → D-arabinono-1,4-lactone + H+ + NADPH in the cytoplasm. D-arabinose 1-dehydrogenase (NADP) (EC 1.1.1.117), encoded by ARA1.
- D-arabinono-1,4-lactone + oxygen → dehydro-D-arabinono-1,4-lactone + H+ + hydrogen peroxide in the cytoplasm. D-arabinono-1,4-lactone oxidase (EC 1.1.3.37), encoded by ALO1. PMID 10508108. model.S(601,283) curated (PR #222) | rxnDirection curated (PR #227)
- acetate + H+ + Hydroquinone → H2O + 4-hydroxyphenyl acetate in the cytoplasm. Carboxylic ester hydrolases (EC 3.1.1.-, 3.1.1.2), no gene assigned. metabolites observed in metabolomics data (PR #156)
- H+ + 3-oxopropanoate → acetaldehyde + CO2 in the cytoplasm. 3-oxopropanoate carboxy-lyase (EC 4.1.1.-, 4.2.1.155), no gene assigned. metabolites observed in metabolomics data (PR #156)

Subsystem: Alternate carbon metabolism